Cardiolipin Biosynthesis CL(18:1(9Z)/20:5(5Z,8Z,11Z,14Z,17Z)/20:5(5Z,8Z,11Z,14Z,17Z)/18:0) (SMP0215858, PW217551)

Organism: Homo sapiens
Category: Metabolic

Reactions among these elements:
1. Dihydroxyacetone phosphate + NADH => Glycerol 3-phosphate + NAD; enzyme: Glycerol-3-phosphate dehydrogenase [NAD(+)], cytoplasmic (GPD1)
2. CDP-DG(18:1(9Z)/20:5(5Z,8Z,11Z,14Z,17Z)) + Glycerol 3-phosphate => PGP(18:1(9Z)/20:5(5Z,8Z,11Z,14Z,17Z)) + Cytidine monophosphate; enzyme: CDP-diacylglycerol--glycerol-3-phosphate 3-phosphatidyltransferase, mitochondrial
3. Oleoyl-CoA + Glycerol 3-phosphate => Coenzyme A + LysoPA(18:1(9Z)/0:0); enzyme: Glycerol-3-phosphate acyltransferase (GPAM), glycerol-3-phosphate acyltransferase
4. LysoPA(18:1(9Z)/0:0) + Eicosapentaenoyl-CoA => Coenzyme A + PA(18:1(9Z)/20:5(5Z,8Z,11Z,14Z,17Z)); enzyme: 1-Acyl-sn-glycerol-3-phosphate acyltransferase epsilon

Proteins:
Glycerol-3-phosphate dehydrogenase [NAD(+)], cytoplasmic (GPD1, P21695); 1-Acyl-sn-glycerol-3-phosphate acyltransferase epsilon (AGPAT5, Q9NUQ2); Phosphatidate cytidylyltransferase 2 (CDS2, O95674); CDP-diacylglycerol--glycerol-3-phosphate 3-phosphatidyltransferase, mitochondrial (PGS1, Q32NB8); Phosphatidylglycerophosphatase and protein-tyrosine phosphatase 1 (PTPMT1, Q8WUK0); Cardiolipin synthase (CRLS1, Q9UJA2); Glycerol-3-phosphate acyltransferase

Genes in the diagram:
GPAM

Metabolites:
CDP-DG(18:1(9Z)/20:5(5Z,8Z,11Z,14Z,17Z)); Coenzyme A; Cytidine monophosphate; Cytidine triphosphate; Dihydroxyacetone phosphate; Eicosapentaenoyl-CoA; Glycerol 3-phosphate; Hydrogen Ion; LysoPA(18:1(9Z)/0:0); NAD; NADH; Oleoyl-CoA; PA(18:1(9Z)/20:5(5Z,8Z,11Z,14Z,17Z)); PG(16:0/16:0); PGP(18:1(9Z)/20:5(5Z,8Z,11Z,14Z,17Z)); Phosphate; Pyrophosphate; Water

Summary:
Cardiolipin (CL) is an important component of the inner mitochondrial membrane where it constitutes about 20% of the total lipid composition. It is essential for the optimal function of numerous enzymes that are involved in mitochondrial energy metabolism (Wikipedia). Cardiolipin biosynthesis occurs mainly in the mitochondria, but there also exists an alternative synthesis route for CDP-diacylglycerol that takes place in the endoplasmic reticulum. This second route may supplement this pathway. All membrane-localized enzymes are coloured dark green in the image. First, dihydroxyacetone phosphate (or glycerone phosphate) from glycolysis is used by the cytosolic enzyme glycerol-3-phosphate dehydrogenase [NAD(+)] to synthesize sn-glycerol 3-phosphate. Second, the mitochondrial outer membrane enzyme glycerol-3-phosphate acyltransferase esterifies an acyl-group to the sn-1 position of sn-glycerol 3-phosphate to form 1-acyl-sn-glycerol 3-phosphate (lysophosphatidic acid or LPA). Third, the enzyme 1-acyl-sn-glycerol-3-phosphate acyltransferase converts LPA into phosphatidic acid (PA or 1,2-diacyl-sn-glycerol 3-phosphate) by esterifying an acyl-group to the sn-2 position of the glycerol backbone. PA is then transferred to the inner mitochondrial membrane to continue cardiolipin synthesis. Fourth, magnesium-dependent phosphatidate cytidylyltransferase catalyzes the conversion of PA into CDP-diacylglycerol. Fifth, CDP-diacylglycerol--glycerol-3-phosphate 3-phosphatidyltransferase synthesizes phosphatidylglycerophosphate (PGP). Sixth, phosphatidylglycerophosphatase and protein-tyrosine phosphatase dephosphorylates PGP to form phosphatidylglycerol (PG). Last, cardiolipin synthase catalyzes the synthesis of cardiolipin by transferring a phosphatidyl group from a second CDP-diacylglycerol to PG. It requires a divalent metal cation cofactor.

References:
PMID 16678169, PMID 21173190, PMID 22409430, PMID 18238778, PMID 24549054, PMID 7772607, PMID 14702039, PMID 17974005